Pathway: Secondary bile acid biosynthesis - Helicobacter pylori OK113
KEGG pathway hpyo00121
Organism: Helicobacter pylori OK113 (Prokaryotes > Bacteria > Campylobacterota > Helicobacter)
Derived from the reference map by orthology, which does not show that the pathway is active here.
Class: Metabolism > Lipid metabolism

[Genes]
- HPOK113_0440: 7-alpha-hydroxysteroid dehydrogenase [K00076; EC 1.1.1.159]
